One subsystem of AGORA2 Escherichia coli 97 0264, a genome-scale metabolic model of Escherichia coli 97 0264, version 2.01: 15 reactions and 29 genes.

1. ADP:alpha-D-aldose-1-phosphate adenylyltransferase
   ADP + beta-L-Aldose 1-phosphate ⇌ ADP-aldose + phosphate  (cytosol)
   Genes: WP_001090346.1

2. Amide hydrolase
   Amide + H2O ⇌ R total + Ammonium  (cytosol)
   Genes: WP_001298964.1 or EC970264_RS14095

3. cyclic 2,3-diphosphoglycerate synthase
   2,3-bisphosphonato-D-glycerate(5-) + ATP + H+ ⇌ ADP + Cyclic 2,3-bisphospho-D-glycerate + phosphate  (cytosol)
   Genes: EC970264_RS21115 or WP_001219242.1

4. D-Glyceraldehyde 3-phosphate phosphatase
   L-arginine + Glyceraldehyde 3-phosphate ⇌ H+ + L-N2-(2-Carboxyethyl)arginine + phosphate  (cytosol)
   Genes: WP_000357259.1 or EC970264_RS18220

5. Carboxylic Acid Dissociation, EC 4.2.1.1
   CO2 + H2O ⇌ H+ + Bicarbonate  (cytosol)
   Genes: EC970264_RS23600 or EC970264_RS23005 or WP_000658652.1 or WP_000651599.1

6. Peptidylproline Cis-Trans-Isomerase, EC 5.2.1.8
   Peptidylproline-(Omega=0) ⇌ Peptidylproline-(Omega=180)  (cytosol)
   Genes: WP_000969384.1 or WP_000861334.1

7. Aminoacyl-tRNA Aminoacylhydrolase, EC 3.1.1.29
   N-Substituted-Aminoacyl-tRNA + H2O → N-Substituted-Amino-Acid + tRNA  (cytosol)
   Genes: EC970264_RS14845

8. S-Adenosyl-L-Methionine:2- (3-Carboxy-3-Aminopropyl)-L-Histidine Methyltransferase, EC 2.1.1.98
   Peptide-2-[3-Carboxy-3-(Methylammonio)Propyl]-L-Histidine + S-Adenosyl-L-homocysteine + H+ ⇌ Peptide-2-(3-Carboxy-3-Aminopropyl)-L-Histidine + S-Adenosyl-L-methionine  (cytosol)
   Genes: WP_000068701.1

9. alcohol:NAD+ oxidoreductase
   2-Hydroxymethylnaphthalene + NAD+ ⇌ 2-Naphthaldehyde + H+ + NADH  (cytosol)
   Genes: EC970264_RS12105 or EC970264_RS23075 or WP_000855625.1 or EC970264_RS06175 or EC970264_RS16185 or WP_000864948.1 or EC970264_RS07295

10. alcohol:NAD+ oxidoreductase
   1-Hydroxymethylnaphthalene + NAD+ ⇌ 1-Naphthaldehyde + H+ + NADH  (cytosol)
   Genes: EC970264_RS23075 or EC970264_RS12105 or WP_000855625.1 or EC970264_RS16185 or EC970264_RS06175 or WP_000864948.1 or EC970264_RS07295

11. NAD+:peptide-diphthamide N-(ADP-D-ribosyl)transferase
   NAD+ + Peptide diphthamide ⇌ H+ + Nicotinamide + Peptide N-(ADP-D-ribosyl)diphthamide  (cytosol)
   Genes: EC970264_RS24945 or WP_000477808.1

12. primary_alcohol:NAD+ oxidoreductase
   Primary alcohol + NAD+ ⇌ Aldehyde + H+ + NADH  (cytosol)
   Genes: EC970264_RS16185 or EC970264_RS06175 or EC970264_RS07295 or WP_000864948.1 or EC970264_RS23075 or EC970264_RS12105 or WP_000855625.1

13. [Acetyl-CoA carboxylase] phosphate phosphohydrolase
   [Acetyl-CoA carboxylase] phosphate + H2O ⇌ [Acetyl-CoA carboxylase] + H+ + phosphate  (cytosol)
   Genes: WP_024177910.1 or WP_000057871.1

14. Peroxidase (Multiple Substrates), EC 1.11.1.21, 1.11.1.6, 1.11.1.7
   Hydrogen peroxide + methanol → formaldehyde + 2 H2O  (cytosol)
   Genes: (EC970264_RS14170 or EC970264_RS04980) or (WP_001199172.1 or EC970264_RS14170)

15. Secondary_alcohol:NAD+ oxidoreductase
   Secondary alcohol + NAD+ ⇌ H+ + Ketone + NADH  (cytosol)
   Genes: WP_000855625.1 or EC970264_RS12105 or EC970264_RS23075 or EC970264_RS07295 or WP_000864948.1 or EC970264_RS16185 or EC970264_RS06175

Subsystem: Miscellaneous